# Selenocompound metabolism - Candidate division SR1 bacterium RAAC1_SR1_1
KEGG pathway srb00450
Organism: Candidate division SR1 bacterium RAAC1_SR1_1 (Prokaryotes > Bacteria > Bacteria incertae sedis > unclassified Absconditabacteria)
The steps and any description are KEGG's general ones. This genome's genes are matched to them by orthology.
Only part of this genome's gene assignments is listed here.
Class: Metabolism > Metabolism of other amino acids

[Reactions]
- L-Selenocysteine => L-Alanine + Hydrogen selenide. L-Selenocysteine + Reduced acceptor <=> Hydrogen selenide + L-Alanine + Acceptor (R03599, EC 4.4.1.16). Catalysed by cysteine desulfurase / selenocysteine lyase: P148_SR1C001G0572.
